One subsystem of AGORA2 Salmonella enterica subsp enterica serovar Paratyphi A str ZJ98 53, a genome-scale metabolic model of Salmonella enterica subsp enterica serovar Paratyphi A str ZJ98 53, version 2.01: 127 reactions and 7 genes.

1. 10-methyl-trans-undec-2-enoyl-ACPNAD+ oxidoreductase (A-specific), EC 1.3.1.9
   10-methyl-trans-undec-2-enoyl-ACP + H+ + NADH → 10-methyl-undecanoyl-ACP + NAD+  (cytosol)
   Genes: ZJSPA_RS12100

2. 10-methyl-undecanoyl-ACPmalonyl-[acyl-carrier-protein] C-acyltransferase (decarboxylating), EC 2.3.1.41
   10-methyl-undecanoyl-ACP + H+ + Malonyl-[acyl-carrier protein] → 12-methyl-3-oxo-tridecanoyl-ACP + acyl carrier protein + CO2  (cytosol)
   Genes: ZJSPA_RS14225 and ZJSPA_RS14245

3. 12-methyl-3-oxo-tridecanoyl-ACPNADP+ oxidoreductase, EC 1.1.1.100
   12-methyl-3-oxo-tridecanoyl-ACP + H+ + NADPH ⇌ 12-methyl-3-hydroxy-tridecanoyl-ACP + NADP+  (cytosol)
   Genes: ZJSPA_RS14235

4. Fatty-acyl-ACP synthase (n-C14:0ACP), reversed
   acyl carrier protein + CO2 + H2O + Myristoyl-ACP (n-C14:0ACP) + 2 NADP+ → Dodecanoyl-ACP (n-C12:0ACP) + 3 H+ + Malonyl-[acyl-carrier protein] + 2 NADPH  (cytosol)

5. 3-oxoacyl-[acyl-carrier-protein] synthase (n-C14:0), EC 2.3.1.41
   Dodecanoyl-ACP (n-C12:0ACP) + H+ + Malonyl-[acyl-carrier protein] → 3-Oxotetradecanoyl-[acyl-carrier protein] + acyl carrier protein + CO2  (cytosol)
   Genes: (ZJSPA_RS14245 and ZJSPA_RS14225) or ZJSPA_RS09020

6. 3-oxoacyl-[acyl-carrier-protein] reductase (n-C14:0), EC 1.1.1.100
   3-Oxotetradecanoyl-[acyl-carrier protein] + H+ + NADPH ⇌ (R)-3-Hydroxytetradecanoyl-[acyl-carrier protein] + NADP+  (cytosol)
   Genes: ZJSPA_RS14235

7. 3-hydroxyacyl-[acyl-carrier-protein] dehydratase (n-C14:0), EC 4.2.1.59
   (R)-3-Hydroxytetradecanoyl-[acyl-carrier protein] → H2O + trans-Tetradec-2-enoyl-[acyl-carrier protein]  (cytosol)

8. enoyl-[acyl-carrier-protein] reductase (NADH) (n-C14:0), EC 1.3.1.9
   H+ + NADH + trans-Tetradec-2-enoyl-[acyl-carrier protein] → Myristoyl-ACP (n-C14:0ACP) + NAD+  (cytosol)
   Genes: ZJSPA_RS12100

9. 3-oxoacyl-[acyl-carrier-protein] synthase (n-C16:0), EC 2.3.1.41
   H+ + Malonyl-[acyl-carrier protein] + Myristoyl-ACP (n-C14:0ACP) → 3-Oxohexadecanoyl-[acyl-carrier protein] + acyl carrier protein + CO2  (cytosol)
   Genes: (ZJSPA_RS14245 and ZJSPA_RS14225) or ZJSPA_RS09020

10. 3-oxoacyl-[acyl-carrier-protein] reductase (n-C16:0), EC 1.1.1.100
   3-Oxohexadecanoyl-[acyl-carrier protein] + H+ + NADPH ⇌ R-3-hydroxypalmitoyl-[acyl-carrier protein] + NADP+  (cytosol)
   Genes: ZJSPA_RS14235

11. 3-hydroxyacyl-[acyl-carrier-protein] dehydratase (n-C16:0), EC 4.2.1.59
   R-3-hydroxypalmitoyl-[acyl-carrier protein] → H2O + trans-Hexadec-2-enoyl-[acyl-carrier protein]  (cytosol)

12. enoyl-[acyl-carrier-protein] reductase (NADH) (n-C16:0), EC 1.3.1.9
   H+ + NADH + trans-Hexadec-2-enoyl-[acyl-carrier protein] → NAD+ + Palmitoyl-ACP (n-C16:0ACP)  (cytosol)
   Genes: ZJSPA_RS12100

13. 3-oxoacyl-[acyl-carrier-protein] synthase (n-C18:0), EC 2.3.1.41
   H+ + Malonyl-[acyl-carrier protein] + Palmitoyl-ACP (n-C16:0ACP) → 3-Oxooctadecanoyl-[acyl-carrier protein] + acyl carrier protein + CO2  (cytosol)
   Genes: ZJSPA_RS14225 and ZJSPA_RS14245

14. 3-oxoacyl-[acyl-carrier-protein] reductase (n-C18:0), EC 1.1.1.100
   3-Oxooctadecanoyl-[acyl-carrier protein] + H+ + NADPH ⇌ (R)-3-Hydroxyoctadecanoyl-[acyl-carrier protein] + NADP+  (cytosol)
   Genes: ZJSPA_RS14235

15. 3-hydroxyacyl-[acyl-carrier-protein] dehydratase (n-C18:0), EC 4.2.1.59
   (R)-3-Hydroxyoctadecanoyl-[acyl-carrier protein] → H2O + trans-octadec-2-enoyl-[acyl-carrier protein]  (cytosol)

16. enoyl-[acyl-carrier-protein] reductase (NADH) (n-C18:0), EC 1.3.1.9
   H+ + NADH + trans-octadec-2-enoyl-[acyl-carrier protein] → NAD+ + Octadecanoyl-ACP (n-C18:0ACP)  (cytosol)
   Genes: ZJSPA_RS12100

17. 3-oxoacyl-[acyl-carrier-protein] synthase (n-C10:0), EC 2.3.1.41
   H+ + Malonyl-[acyl-carrier protein] + Octanoyl-ACP (n-C8:0ACP) → 3-Oxodecanoyl-[acyl-carrier protein] + acyl carrier protein + CO2  (cytosol)
   Genes: (ZJSPA_RS14245 and ZJSPA_RS14225) or ZJSPA_RS09020

18. 3-oxoacyl-[acyl-carrier-protein] reductase (n-C10:0), EC 1.1.1.100
   3-Oxodecanoyl-[acyl-carrier protein] + H+ + NADPH ⇌ (R)-3-Hydroxydecanoyl-[acyl-carrier protein] + NADP+  (cytosol)
   Genes: ZJSPA_RS14235

19. 3-hydroxyacyl-[acyl-carrier-protein] dehydratase (n-C10:0), EC 4.2.1.59
   (R)-3-Hydroxydecanoyl-[acyl-carrier protein] → H2O + trans-Dec-2-enoyl-[acyl-carrier protein]  (cytosol)

20. enoyl-[acyl-carrier-protein] reductase (NADH) (n-C10:0), EC 1.3.1.9
   H+ + NADH + trans-Dec-2-enoyl-[acyl-carrier protein] → Decanoyl-ACP (n-C10:0ACP) + NAD+  (cytosol)
   Genes: ZJSPA_RS12100

21. 3-oxoacyl-[acyl-carrier-protein] synthase (n-C12:0), EC 2.3.1.41
   Decanoyl-ACP (n-C10:0ACP) + H+ + Malonyl-[acyl-carrier protein] → 3-Oxododecanoyl-[acyl-carrier protein] + acyl carrier protein + CO2  (cytosol)
   Genes: (ZJSPA_RS14245 and ZJSPA_RS14225) or ZJSPA_RS09020

22. 3-oxoacyl-[acyl-carrier-protein] reductase (n-C12:0), EC 1.1.1.100
   3-Oxododecanoyl-[acyl-carrier protein] + H+ + NADPH ⇌ (R)-3-Hydroxydodecanoyl-[acyl-carrier protein] + NADP+  (cytosol)
   Genes: ZJSPA_RS14235

23. 3-hydroxyacyl-[acyl-carrier-protein] dehydratase (n-C12:0), EC 4.2.1.59
   (R)-3-Hydroxydodecanoyl-[acyl-carrier protein] → H2O + trans-Dodec-2-enoyl-[acyl-carrier protein]  (cytosol)

24. enoyl-[acyl-carrier-protein] reductase (NADH) (n-C12:0), EC 1.3.1.9
   H+ + NADH + trans-Dodec-2-enoyl-[acyl-carrier protein] → Dodecanoyl-ACP (n-C12:0ACP) + NAD+  (cytosol)
   Genes: ZJSPA_RS12100

25. 10-methyl-dodecanoyl-ACPmalonyl-[acyl-carrier-protein] C-acyltransferase (decarboxylating), EC 2.3.1.41
   10-methyl-dodecanoyl-ACP + H+ + Malonyl-[acyl-carrier protein] → 12-methyl-3-oxo-tetra-decanoyl-ACP + acyl carrier protein + CO2  (cytosol)
   Genes: ZJSPA_RS14245 and ZJSPA_RS14225

26. 12-methyl-3-oxo-tetra-decanoyl-ACPNADP+ oxidoreductase, EC 1.1.1.100
   12-methyl-3-oxo-tetra-decanoyl-ACP + H+ + NADPH ⇌ 12-methyl-3-hydroxy-tetra-decanoyl-ACP + NADP+  (cytosol)
   Genes: ZJSPA_RS14235

27. 12-methyl-3-hydroxy-tetra-decanoyl-ACP hydro-lyase, EC 4.2.1.59
   12-methyl-3-hydroxy-tetra-decanoyl-ACP → 12-methyl-trans-tetra-dec-2-enoyl-ACP + H2O  (cytosol)

28. 12-methyl-trans-tetra-dec-2-enoyl-ACPNAD+ oxidoreductase (A-specific), EC 1.3.1.9
   12-methyl-trans-tetra-dec-2-enoyl-ACP + H+ + NADH → 12-methyl-tetra-decanoyl-ACP + NAD+  (cytosol)
   Genes: ZJSPA_RS12100

29. 12-methyl-tetra-decanoyl-ACPmalonyl-[acyl-carrier-protein] C-acyltransferase (decarboxylating), EC 2.3.1.41
   12-methyl-tetra-decanoyl-ACP + H+ + Malonyl-[acyl-carrier protein] → 14-methyl-3-oxo-hexa-decanoyl-ACP + acyl carrier protein + CO2  (cytosol)
   Genes: ZJSPA_RS14225 and ZJSPA_RS14245

30. 14-methyl-3-oxo-hexa-decanoyl-ACPNADP+ oxidoreductase, EC 1.1.1.100
   14-methyl-3-oxo-hexa-decanoyl-ACP + H+ + NADPH ⇌ 14-methyl-3-hydroxy-hexa-decanoyl-ACP + NADP+  (cytosol)
   Genes: ZJSPA_RS14235

31. 14-methyl-3-hydroxy-hexa-decanoyl-ACP hydro-lyase, EC 4.2.1.59
   14-methyl-3-hydroxy-hexa-decanoyl-ACP → 14-methyl-trans-hexa-dec-2-enoyl-ACP + H2O  (cytosol)

32. 14-methyl-trans-hexa-dec-2-enoyl-ACPNAD+ oxidoreductase (A-specific), EC 1.3.1.9
   14-methyl-trans-hexa-dec-2-enoyl-ACP + H+ + NADH → 14-methyl-hexa-decanoyl-ACP + NAD+  (cytosol)
   Genes: ZJSPA_RS12100

33. 11-methyl-dodecanoyl-ACPmalonyl-[acyl-carrier-protein] C-acyltransferase (decarboxylating), EC 2.3.1.41
   11-methyl-dodecanoyl-ACP + H+ + Malonyl-[acyl-carrier protein] → 13-methyl-3-oxo-tetra-decanoyl-ACP + acyl carrier protein + CO2  (cytosol)
   Genes: ZJSPA_RS14225 and ZJSPA_RS14245

34. 13-methyl-3-oxo-tetra-decanoyl-ACPNADP+ oxidoreductase, EC 1.1.1.100
   13-methyl-3-oxo-tetra-decanoyl-ACP + H+ + NADPH ⇌ 13-methyl-3-hydroxy-tetra-decanoyl-ACP + NADP+  (cytosol)
   Genes: ZJSPA_RS14235

35. 13-methyl-3-hydroxy-tetra-decanoyl-ACP hydro-lyase, EC 4.2.1.59
   13-methyl-3-hydroxy-tetra-decanoyl-ACP → 13-methyl-trans-tetra-dec-2-enoyl-ACP + H2O  (cytosol)

36. 13-methyl-trans-tetra-dec-2-enoyl-ACPNAD+ oxidoreductase (A-specific), EC 1.3.1.9
   13-methyl-trans-tetra-dec-2-enoyl-ACP + H+ + NADH → 13-methyl-tetra-decanoyl-ACP + NAD+  (cytosol)
   Genes: ZJSPA_RS12100

37. 13-methyl-tetra-decanoyl-ACPmalonyl-[acyl-carrier-protein] C-acyltransferase (decarboxylating), EC 2.3.1.41
   13-methyl-tetra-decanoyl-ACP + H+ + Malonyl-[acyl-carrier protein] → 15-methyl-3-oxo-hexa-decanoyl-ACP + acyl carrier protein + CO2  (cytosol)
   Genes: ZJSPA_RS14225 and ZJSPA_RS14245

38. 15-methyl-3-oxo-hexa-decanoyl-ACPNADP+ oxidoreductase, EC 1.1.1.100
   15-methyl-3-oxo-hexa-decanoyl-ACP + H+ + NADPH ⇌ 15-methyl-3-hydroxy-hexa-decanoyl-ACP + NADP+  (cytosol)
   Genes: ZJSPA_RS14235

39. 15-methyl-3-hydroxy-hexa-decanoyl-ACP hydro-lyase, EC 4.2.1.59
   15-methyl-3-hydroxy-hexa-decanoyl-ACP → 15-methyl-trans-hexa-dec-2-enoyl-ACP + H2O  (cytosol)

40. 15-methyl-trans-hexa-dec-2-enoyl-ACPNAD+ oxidoreductase (A-specific), EC 1.3.1.9
   15-methyl-trans-hexa-dec-2-enoyl-ACP + H+ + NADH → 15-methyl-hexa-decanoyl-ACP + NAD+  (cytosol)
   Genes: ZJSPA_RS12100

41. 12-methyl-tridecanoyl-ACPmalonyl-[acyl-carrier-protein] C-acyltransferase (decarboxylating), EC 2.3.1.41
   12-methyl-tridecanoyl-ACP + H+ + Malonyl-[acyl-carrier protein] → 14-methyl-3-oxo-pentadecanoyl-ACP + acyl carrier protein + CO2  (cytosol)
   Genes: ZJSPA_RS14245 and ZJSPA_RS14225

42. 14-methyl-3-oxo-pentadecanoyl-ACPNADP+ oxidoreductase, EC 1.1.1.100
   14-methyl-3-oxo-pentadecanoyl-ACP + H+ + NADPH ⇌ 14-methyl-3-hydroxy-pentadecanoyl-ACP + NADP+  (cytosol)
   Genes: ZJSPA_RS14235

43. 2-methylpropionyl-ACPmalonyl-[acyl-carrier-protein] C-acyltransferase (decarboxylating), EC 2.3.1.41
   2-methylpropionyl-ACP,isobutyryl-ACP + H+ + Malonyl-[acyl-carrier protein] → 4-methyl-3-oxo-pentanoyl-ACP + acyl carrier protein + CO2  (cytosol)
   Genes: ZJSPA_RS14225 and ZJSPA_RS14245

44. 4-methyl-3-oxo-pentanoyl-ACPNADP+ oxidoreductase, EC 1.1.1.100
   4-methyl-3-oxo-pentanoyl-ACP + H+ + NADPH ⇌ 4-methyl-3-hydroxy-pentanoyl-ACP + NADP+  (cytosol)
   Genes: ZJSPA_RS14235

45. 3-methylbutanoyl-ACPmalonyl-[acyl-carrier-protein] C-acyltransferase (decarboxylating), EC 2.3.1.41
   3-methylbutanoyl-ACP,isovaleryl-ACP + H+ + Malonyl-[acyl-carrier protein] → 5-methyl-3-oxo-hexanoyl-ACP + acyl carrier protein + CO2  (cytosol)
   Genes: ZJSPA_RS14225 and ZJSPA_RS14245

46. 5-methyl-3-oxo-hexanoyl-ACPNADP+ oxidoreductase, EC 1.1.1.100
   5-methyl-3-oxo-hexanoyl-ACP + H+ + NADPH ⇌ 5-methyl-3-hydroxy-hexanoyl-ACP + NADP+  (cytosol)
   Genes: ZJSPA_RS14235

47. 5-methyl-3-hydroxy-hexanoyl-ACP hydro-lyase, EC 4.2.1.59
   5-methyl-3-hydroxy-hexanoyl-ACP → 5-methyl-trans-hex-2-enoyl-ACP + H2O  (cytosol)

48. 5-methyl-trans-hex-2-enoyl-ACPNAD+ oxidoreductase (A-specific), EC 1.3.1.9
   5-methyl-trans-hex-2-enoyl-ACP + H+ + NADH → 5-methyl-hexanoyl-ACP + NAD+  (cytosol)
   Genes: ZJSPA_RS12100

49. 5-methyl-hexanoyl-ACPmalonyl-[acyl-carrier-protein] C-acyltransferase (decarboxylating), EC 2.3.1.41
   5-methyl-hexanoyl-ACP + H+ + Malonyl-[acyl-carrier protein] → 7-methyl-3-oxo-octanoyl-ACP + acyl carrier protein + CO2  (cytosol)
   Genes: ZJSPA_RS14225 and ZJSPA_RS14245

50. 7-methyl-3-oxo-octanoyl-ACPNADP+ oxidoreductase, EC 1.1.1.100
   7-methyl-3-oxo-octanoyl-ACP + H+ + NADPH ⇌ 7-methyl-3-hydroxy-octanoyl-ACP + NADP+  (cytosol)
   Genes: ZJSPA_RS14235

51. 7-methyl-3-hydroxy-octanoyl-ACP hydro-lyase, EC 4.2.1.59
   7-methyl-3-hydroxy-octanoyl-ACP → 7-methyl-trans-oct-2-enoyl-ACP + H2O  (cytosol)

52. 7-methyl-trans-oct-2-enoyl-ACPNAD+ oxidoreductase (A-specific), EC 1.3.1.9
   7-methyl-trans-oct-2-enoyl-ACP + H+ + NADH → 7-methyl-octanoyl-ACP + NAD+  (cytosol)
   Genes: ZJSPA_RS12100

53. 7-methyl-octanoyl-ACPmalonyl-[acyl-carrier-protein] C-acyltransferase (decarboxylating), EC 2.3.1.41
   7-methyl-octanoyl-ACP + H+ + Malonyl-[acyl-carrier protein] → 9-methyl-3-oxo-decanoyl-ACP + acyl carrier protein + CO2  (cytosol)
   Genes: ZJSPA_RS14245 and ZJSPA_RS14225

54. 9-methyl-3-oxo-decanoyl-ACPNADP+ oxidoreductase, EC 1.1.1.100
   9-methyl-3-oxo-decanoyl-ACP + H+ + NADPH ⇌ 9-methyl-3-hydroxy-decanoyl-ACP + NADP+  (cytosol)
   Genes: ZJSPA_RS14235

55. 9-methyl-3-hydroxy-decanoyl-ACP hydro-lyase, EC 4.2.1.59
   9-methyl-3-hydroxy-decanoyl-ACP → 9-methyl-trans-dec-2-enoyl-ACP + H2O  (cytosol)

56. 9-methyl-trans-dec-2-enoyl-ACPNAD+ oxidoreductase (A-specific), EC 1.3.1.9
   9-methyl-trans-dec-2-enoyl-ACP + H+ + NADH → 9-methyl-decanoyl-ACP + NAD+  (cytosol)
   Genes: ZJSPA_RS12100

57. 9-methyl-decanoyl-ACPmalonyl-[acyl-carrier-protein] C-acyltransferase (decarboxylating), EC 2.3.1.41
   9-methyl-decanoyl-ACP + H+ + Malonyl-[acyl-carrier protein] → 11-methyl-3-oxo-dodecanoyl-ACP + acyl carrier protein + CO2  (cytosol)
   Genes: ZJSPA_RS14225 and ZJSPA_RS14245

58. 11-methyl-3-oxo-dodecanoyl-ACPNADP+ oxidoreductase, EC 1.1.1.100
   11-methyl-3-oxo-dodecanoyl-ACP + H+ + NADPH ⇌ 11-methyl-3-hydroxy-dodecanoyl-ACP + NADP+  (cytosol)
   Genes: ZJSPA_RS14235

59. 11-methyl-3-hydroxy-dodecanoyl-ACP hydro-lyase, EC 4.2.1.59
   11-methyl-3-hydroxy-dodecanoyl-ACP → 11-methyl-trans-dodec-2-enoyl-ACP + H2O  (cytosol)

60. 11-methyl-trans-dodec-2-enoyl-ACPNAD+ oxidoreductase (A-specific), EC 1.3.1.9
   11-methyl-trans-dodec-2-enoyl-ACP + H+ + NADH → 11-methyl-dodecanoyl-ACP + NAD+  (cytosol)
   Genes: ZJSPA_RS12100

61. 4-methyl-3-oxo-hexanoyl-ACPmalonyl-[acyl-carrier-protein] C-acyltransferase (decarboxylating), EC 2.3.1.41
   2-methylbutanoyl-ACP,2-methylbutyryl-ACP + H+ + Malonyl-[acyl-carrier protein] → 4-methyl-3-oxo-hexanoyl-ACP + acyl carrier protein + CO2  (cytosol)
   Genes: ZJSPA_RS14225 and ZJSPA_RS14245

62. 4-methyl-3-oxo-hexanoyl-ACPNADP+ oxidoreductase, EC 1.1.1.100
   4-methyl-3-oxo-hexanoyl-ACP + H+ + NADPH ⇌ 4-methyl-3-hydroxy-hexanoyl-ACP + NADP+  (cytosol)
   Genes: ZJSPA_RS14235

63. 4-methyl-3-hydroxy-hexanoyl-ACP hydro-lyase, EC 4.2.1.59
   4-methyl-3-hydroxy-hexanoyl-ACP → 4-methyl-trans-hex-2-enoyl-ACP + H2O  (cytosol)

64. 4-methyl-trans-hex-2-enoyl-ACPNAD+ oxidoreductase (A-specific), EC 1.3.1.9
   4-methyl-trans-hex-2-enoyl-ACP + H+ + NADH → 4-methyl-hexanoyl-ACP + NAD+  (cytosol)
   Genes: ZJSPA_RS12100

65. 4-methyl-hexanoyl-ACPmalonyl-[acyl-carrier-protein] C-acyltransferase (decarboxylating), EC 2.3.1.41
   4-methyl-hexanoyl-ACP + H+ + Malonyl-[acyl-carrier protein] → 6-methyl-3-oxo-octanoyl-ACP + acyl carrier protein + CO2  (cytosol)
   Genes: ZJSPA_RS14225 and ZJSPA_RS14245

66. 6-methyl-3-oxo-octanoyl-ACPNADP+ oxidoreductase, EC 1.1.1.100
   6-methyl-3-oxo-octanoyl-ACP + H+ + NADPH ⇌ 6-methyl-3-hydroxy-octanoyl-ACP + NADP+  (cytosol)
   Genes: ZJSPA_RS14235

67. 6-methyl-3-hydroxy-octanoyl-ACP hydro-lyase, EC 4.2.1.59
   6-methyl-3-hydroxy-octanoyl-ACP → 6-methyl-trans-oct-2-enoyl-ACP + H2O  (cytosol)

68. 6-methyl-trans-oct-2-enoyl-ACPNAD+ oxidoreductase (A-specific), EC 1.3.1.9
   6-methyl-trans-oct-2-enoyl-ACP + H+ + NADH → 6-methyl-octanoyl-ACP + NAD+  (cytosol)
   Genes: ZJSPA_RS12100

69. 6-methyl-octanoyl-ACPmalonyl-[acyl-carrier-protein] C-acyltransferase (decarboxylating), EC 2.3.1.41
   6-methyl-octanoyl-ACP + H+ + Malonyl-[acyl-carrier protein] → 8-methyl-3-oxo-decanoyl-ACP + acyl carrier protein + CO2  (cytosol)
   Genes: ZJSPA_RS14245 and ZJSPA_RS14225

70. 8-methyl-3-oxo-decanoyl-ACPNADP+ oxidoreductase, EC 1.1.1.100
   8-methyl-3-oxo-decanoyl-ACP + H+ + NADPH ⇌ 8-methyl-3-hydroxy-decanoyl-ACP + NADP+  (cytosol)
   Genes: ZJSPA_RS14235

71. 8-methyl-3-hydroxy-decanoyl-ACP hydro-lyase, EC 4.2.1.59
   8-methyl-3-hydroxy-decanoyl-ACP → 8-methyl-trans-dec-2-enoyl-ACP + H2O  (cytosol)

72. 8-methyl-trans-dec-2-enoyl-ACPNAD+ oxidoreductase (A-specific), EC 1.3.1.9
   8-methyl-trans-dec-2-enoyl-ACP + H+ + NADH → 8-methyl-decanoyl-ACP + NAD+  (cytosol)
   Genes: ZJSPA_RS12100

73. 8-methyl-decanoyl-ACPmalonyl-[acyl-carrier-protein] C-acyltransferase (decarboxylating), EC 2.3.1.41
   8-methyl-decanoyl-ACP + H+ + Malonyl-[acyl-carrier protein] → 10-methyl-3-oxo-dodecanoyl-ACP + acyl carrier protein + CO2  (cytosol)
   Genes: ZJSPA_RS14245 and ZJSPA_RS14225

74. 10-methyl-3-oxo-dodecanoyl-ACPNADP+ oxidoreductase, EC 1.1.1.100
   10-methyl-3-oxo-dodecanoyl-ACP + H+ + NADPH ⇌ 10-methyl-3-hydroxy-dodecanoyl-ACP + NADP+  (cytosol)
   Genes: ZJSPA_RS14235

75. 10-methyl-3-hydroxy-dodecanoyl-ACP hydro-lyase, EC 4.2.1.59
   10-methyl-3-hydroxy-dodecanoyl-ACP → 10-methyl-trans-dodec-2-enoyl-ACP + H2O  (cytosol)

76. 10-methyl-trans-dodec-2-enoyl-ACPNAD+ oxidoreductase (A-specific), EC 1.3.1.9
   10-methyl-trans-dodec-2-enoyl-ACP + H+ + NADH → 10-methyl-dodecanoyl-ACP + NAD+  (cytosol)
   Genes: ZJSPA_RS12100

77. 4-methyl-pentanoyl-ACPmalonyl-[acyl-carrier-protein] C-acyltransferase (decarboxylating), EC 2.3.1.41
   4-methyl-pentanoyl-ACP + H+ + Malonyl-[acyl-carrier protein] → 6-methyl-3-oxo-heptanoyl-ACP + acyl carrier protein + CO2  (cytosol)
   Genes: ZJSPA_RS14225 and ZJSPA_RS14245

78. 6-methyl-3-oxo-heptanoyl-ACPNADP+ oxidoreductase, EC 1.1.1.100
   6-methyl-3-oxo-heptanoyl-ACP + H+ + NADPH ⇌ 6-methyl-3-hydroxy-heptanoyl-ACP + NADP+  (cytosol)
   Genes: ZJSPA_RS14235

79. 3-oxoacyl-[acyl-carrier-protein] synthase (n-C6:0), EC 2.3.1.41
   Butyryl-ACP (n-C4:0ACP) + H+ + Malonyl-[acyl-carrier protein] → 3-Oxohexanoyl-[acyl-carrier protein] + acyl carrier protein + CO2  (cytosol)
   Genes: (ZJSPA_RS14245 and ZJSPA_RS14225) or ZJSPA_RS09020

80. 3-oxoacyl-[acyl-carrier-protein] reductase (n-C6:0), EC 1.1.1.100
   3-Oxohexanoyl-[acyl-carrier protein] + H+ + NADPH ⇌ (R)-3-Hydroxyhexanoyl-[acyl-carrier protein] + NADP+  (cytosol)
   Genes: ZJSPA_RS14235

81. 3-hydroxyacyl-[acyl-carrier-protein] dehydratase (n-C6:0), EC 4.2.1.59
   (R)-3-Hydroxyhexanoyl-[acyl-carrier protein] → H2O + trans-Hex-2-enoyl-[acyl-carrier protein]  (cytosol)

82. enoyl-[acyl-carrier-protein] reductase (NADH) (n-C6:0), EC 1.3.1.9
   H+ + NADH + trans-Hex-2-enoyl-[acyl-carrier protein] → Hexanoyl-ACP (n-C6:0ACP) + NAD+  (cytosol)
   Genes: ZJSPA_RS12100

83. 3-oxoacyl-[acyl-carrier-protein] synthase (n-C8:0), EC 2.3.1.41
   H+ + Hexanoyl-ACP (n-C6:0ACP) + Malonyl-[acyl-carrier protein] → 3-Oxooctanoyl-[acyl-carrier protein] + acyl carrier protein + CO2  (cytosol)
   Genes: (ZJSPA_RS14245 and ZJSPA_RS14225) or ZJSPA_RS09020

84. 3-oxoacyl-[acyl-carrier-protein] reductase (n-C8:0), EC 1.1.1.100
   3-Oxooctanoyl-[acyl-carrier protein] + H+ + NADPH ⇌ (R)-3-Hydroxyoctanoyl-[acyl-carrier protein] + NADP+  (cytosol)
   Genes: ZJSPA_RS14235

85. 3-hydroxyacyl-[acyl-carrier-protein] dehydratase (n-C8:0), EC 4.2.1.59
   (R)-3-Hydroxyoctanoyl-[acyl-carrier protein] → H2O + trans-Oct-2-enoyl-[acyl-carrier protein]  (cytosol)

86. enoyl-[acyl-carrier-protein] reductase (NADH) (n-C8:0), EC 1.3.1.9
   H+ + NADH + trans-Oct-2-enoyl-[acyl-carrier protein] → NAD+ + Octanoyl-ACP (n-C8:0ACP)  (cytosol)
   Genes: ZJSPA_RS12100

87. 6-methyl-heptanoyl-ACPmalonyl-[acyl-carrier-protein] C-acyltransferase (decarboxylating), EC 2.3.1.41
   6-methyl-heptanoyl-ACP + H+ + Malonyl-[acyl-carrier protein] → 8-methyl-3-oxo-nonanoyl-ACP + acyl carrier protein + CO2  (cytosol)
   Genes: ZJSPA_RS14245 and ZJSPA_RS14225

88. 8-methyl-3-oxo-nonanoyl-ACPNADP+ oxidoreductase, EC 1.1.1.100
   8-methyl-3-oxo-nonanoyl-ACP + H+ + NADPH ⇌ 8-methyl-3-hydroxy-nonanoyl-ACP + NADP+  (cytosol)
   Genes: ZJSPA_RS14235

89. 8-methyl-nonanoyl-ACPmalonyl-[acyl-carrier-protein] C-acyltransferase (decarboxylating), EC 2.3.1.41
   8-methyl-nonanoyl-ACP + H+ + Malonyl-[acyl-carrier protein] → 10-methyl-3-oxo-undecanoyl-ACP + acyl carrier protein + CO2  (cytosol)
   Genes: ZJSPA_RS14245 and ZJSPA_RS14225

90. 10-methyl-3-oxo-undecanoyl-ACPNADP+ oxidoreductase, EC 1.1.1.100
   10-methyl-3-oxo-undecanoyl-ACP + H+ + NADPH ⇌ 10-methyl-3-hydroxy-undecanoyl-ACP + NADP+  (cytosol)
   Genes: ZJSPA_RS14235

91. beta-ketoacyl-ACP synthase, EC 2.3.1.41
   Acetyl-ACP + H+ + Malonyl-[acyl-carrier protein] → acyl carrier protein + Acetoacetyl-ACP + CO2  (cytosol)
   Genes: (ZJSPA_RS14245 and ZJSPA_RS14225) or ZJSPA_RS09020

92. 3-oxoacyl-[acyl-carrier-protein] reductase (n-C4:0), EC 1.1.1.100
   Acetoacetyl-ACP + H+ + NADPH ⇌ (3R)-3-Hydroxyacyl-[acyl-carrier protein] + NADP+  (cytosol)
   Genes: ZJSPA_RS14235

93. 3-hydroxyacyl-[acyl-carrier-protein] dehydratase (n-C4:0), EC 4.2.1.59
   (3R)-3-Hydroxyacyl-[acyl-carrier protein] → But-2-enoyl-[acyl-carrier protein] + H2O  (cytosol)

94. enoyl-[acyl-carrier-protein] reductase (NADH) (n-C4:0), EC 1.3.1.9
   But-2-enoyl-[acyl-carrier protein] + H+ + NADH → Butyryl-ACP (n-C4:0ACP) + NAD+  (cytosol)
   Genes: ZJSPA_RS12100

95. 12-methyl-trans-tridec-2-enoyl-ACPNAD+ oxidoreductase (A-specific), EC 1.3.1.9
   12-methyl-trans-tridec-2-enoyl-ACP + H+ + NADH → 12-methyl-tridecanoyl-ACP + NAD+  (cytosol)
   Genes: ZJSPA_RS12100

96. 14-methyl-trans-pentadec-2-enoyl-ACPNAD+ oxidoreductase (A-specific), EC 1.3.1.9
   14-methyl-trans-pentadec-2-enoyl-ACP + H+ + NADH → 14-methyl-pentadecanoyl-ACP + NAD+  (cytosol)
   Genes: ZJSPA_RS12100

97. 4-methyl-trans-pent-2-enoyl-ACPNAD+ oxidoreductase (A-specific), EC 1.3.1.9
   4-methyl-trans-pent-2-enoyl-ACP + H+ + NADH → 4-methyl-pentanoyl-ACP + NAD+  (cytosol)
   Genes: ZJSPA_RS12100

98. 6-methyl-trans-hept-2-enoyl-ACPNAD+ oxidoreductase (A-specific), EC 1.3.1.9
   6-methyl-trans-hept-2-enoyl-ACP + H+ + NADH → 6-methyl-heptanoyl-ACP + NAD+  (cytosol)
   Genes: ZJSPA_RS12100

99. 8-methyl-trans-non-2-enoyl-ACPNAD+ oxidoreductase (A-specific), EC 1.3.1.9
   8-methyl-trans-non-2-enoyl-ACP + H+ + NADH → 8-methyl-nonanoyl-ACP + NAD+  (cytosol)
   Genes: ZJSPA_RS12100

100. 3-hydroxyacyl-CoA dehydratase (3-hydroxyisobutyryl-CoA), EC 4.2.1.17
   2-Methylprop-2-enoyl-CoA + H2O → (S)-3-Hydroxyisobutyryl-CoA  (cytosol)
   Genes: ZJSPA_RS08975

101. 2-Methylprop-2-enoyl-CoA (2-Methylbut-2-enoyl-CoA), EC 4.2.1.17
   2-methylcrotonoyl-CoA(4-) + H2O ⇌ (2S,3S)-3-hydroxy-2-methylbutanoyl-CoA(4-)  (cytosol)
   Genes: ZJSPA_RS08975

102. 3-hydroxyacyl-CoA dehydrogenase (2-Methylacetoacetyl-CoA), EC 1.1.1.35
   (2S,3S)-3-hydroxy-2-methylbutanoyl-CoA(4-) + NAD+ ⇌ 2-methylacetoacetyl-CoA(4-) + H+ + NADH  (cytosol)
   Genes: ZJSPA_RS08975 and unknown gene

103. Fatty-Acid- Coenzyme A Ligase (Tetradecanoate), EC 6.2.1.3
   ATP + CoA + tetradecanoate (n-C14:0) → AMP + Diphosphate + Tetradecanoyl-CoA (n-C14:0CoA)  (cytosol)
   Genes: ZJSPA_RS11555

104. C160 Fatty Acid Activation, EC 6.2.1.3
   ATP + CoA + Hexadecanoate (n-C16:0) → AMP + Palmitoyl-CoA (n-C16:0CoA) + Diphosphate  (cytosol)
   Genes: ZJSPA_RS11555

105. Fatty-Acid- Coenzyme A Ligase (Hexadecenoate)
   ATP + CoA + Hexadecenoate (n-C16:1) ⇌ AMP + Hexadecenoyl-CoA (n-C16:1CoA) + Diphosphate  (cytosol)
   Genes: ZJSPA_RS11555

106. C180 Fatty Acid Activation, EC 6.2.1.3
   ATP + CoA + octadecanoate (n-C18:0) → AMP + Diphosphate + Stearoyl-CoA (n-C18:0CoA)  (cytosol)
   Genes: ZJSPA_RS11555

107. C181 Fatty Acid Activation, EC 6.2.1.3
   ATP + CoA + octadecenoate (n-C18:1) → AMP + Octadecenoyl-CoA (n-C18:1CoA) + Diphosphate  (cytosol)
   Genes: ZJSPA_RS11555

108. fatty-acid--CoA ligase (ANTEISO15), EC 6.2.1.3
   ATP + CoA + Fatty acid (Anteiso-C15:0) ⇌ fa4coa,Anteiso-C15:0 CoA Anteisopentadecanoyl-CoA + AMP + Diphosphate  (cytosol)
   Genes: ZJSPA_RS11555

109. fatty-acid--CoA ligase (ANTEISO17), EC 6.2.1.3
   ATP + CoA + Fatty acid (Anteiso-C17:0) ⇌ fa12coa,Anteiso-C17:0 CoA Anteisoheptadecanoyl-CoA + AMP + Diphosphate  (cytosol)
   Genes: ZJSPA_RS11555

110. fatty-acid--CoA ligase (ISO14), EC 6.2.1.3
   ATP + CoA + Fatty acid (Iso-C14:0) ⇌ AMP + fa1coa,Iso-C14:0 CoA Isotetradecanoyl-CoA + Diphosphate  (cytosol)
   Genes: ZJSPA_RS11555

111. fatty-acid--CoA ligase (ISO15), EC 6.2.1.3
   ATP + CoA + Fatty acid (Iso-C15:0) ⇌ AMP + fa3coa,Iso-C15:0 CoA Isopentadecanoyl-CoA + Diphosphate  (cytosol)
   Genes: ZJSPA_RS11555

112. fatty-acid--CoA ligase (ISO16), EC 6.2.1.3
   ATP + CoA + Fatty acid (iso-C16:0) ⇌ AMP + fa6coa,Iso-C16:0 CoA Isohexadecanoyl-CoA + Diphosphate  (cytosol)
   Genes: ZJSPA_RS11555

113. fatty-acid--CoA ligase (ISO17), EC 6.2.1.3
   ATP + CoA + Fatty acid (Iso-C17:0) ⇌ AMP + fa11coa, Iso-C17:0 CoA Isoheptadecanoyl-CoA + Diphosphate  (cytosol)
   Genes: ZJSPA_RS11555

114. 3-hydroxyacyl-CoA dehydrogenase (acetoacetyl-CoA), EC 1.1.1.35
   Acetoacetyl-CoA + H+ + NADH ⇌ (S)-3-hydroxybutanoyl-CoA(4-) + NAD+  (cytosol)
   Genes: ZJSPA_RS08975 and unknown gene

115. 3-hydroxyacyl-CoA dehydratase (3-hydroxybutanoyl-CoA), EC 4.2.1.17
   (S)-3-hydroxybutanoyl-CoA(4-) ⇌ crotonoyl-CoA(4-) + H2O  (cytosol)
   Genes: ZJSPA_RS08975

116. 3-hydroxyacyl-CoA dehydrogenase (3-oxohexanoyl-CoA), EC 1.1.1.35
   3-Oxohexanoyl-CoA + H+ + NADH ⇌ (S)-3-Hydroxyhexanoyl-CoA + NAD+  (cytosol)
   Genes: ZJSPA_RS08975 and unknown gene

117. 3-hydroxyacyl-CoA dehydrogenase (3-oxooctanoyl-CoA), EC 1.1.1.35
   3-Oxooctanoyl-CoA + H+ + NADH ⇌ (S)-3-Hydroxyoctanoyl-CoA + NAD+  (cytosol)
   Genes: unknown gene and ZJSPA_RS08975

118. 3-hydroxyacyl-CoA dehydratase (3-hydroxyoctanoyl-CoA), EC 4.2.1.17
   (S)-3-Hydroxyoctanoyl-CoA ⇌ H2O + trans-Oct-2-enoyl-CoA  (cytosol)
   Genes: ZJSPA_RS08975

119. 3-hydroxyacyl-CoA dehydrogenase (3-oxodecanoyl-CoA), EC 1.1.1.35
   3-Oxodecanoyl-CoA + H+ + NADH ⇌ (S)-3-Hydroxydecanoyl-CoA + NAD+  (cytosol)
   Genes: unknown gene and ZJSPA_RS08975

120. 3-hydroxyacyl-CoA dehydratase (3-hydroxydecanoyl-CoA), EC 4.2.1.17
   (S)-3-Hydroxydecanoyl-CoA ⇌ trans-Dec-2-enoyl-CoA + H2O  (cytosol)
   Genes: ZJSPA_RS08975

121. 3-hydroxyacyl-CoA dehydrogenase (3-oxododecanoyl-CoA), EC 1.1.1.35
   3-Oxododecanoyl-CoA + H+ + NADH ⇌ (S)-3-Hydroxydodecanoyl-CoA + NAD+  (cytosol)
   Genes: unknown gene and ZJSPA_RS08975

122. 3-hydroxyacyl-CoA dehydratase (3-hydroxydodecanoyl-CoA), EC 4.2.1.17
   (S)-3-Hydroxydodecanoyl-CoA ⇌ trans-Dodec-2-enoyl-CoA + H2O  (cytosol)
   Genes: ZJSPA_RS08975

123. 3-hydroxyacyl-CoA dehydrogenase (3-oxotetradecanoyl-CoA), EC 1.1.1.35
   3-Oxotetradecanoyl-CoA + H+ + NADH ⇌ (S)-3-Hydroxytetradecanoyl-CoA + NAD+  (cytosol)
   Genes: ZJSPA_RS08975 and unknown gene

124. 3-hydroxyacyl-CoA dehydratase (3-hydroxytetradecanoyl-CoA), EC 4.2.1.17
   (S)-3-Hydroxytetradecanoyl-CoA ⇌ H2O + trans-Tetradec-2-enoyl-CoA  (cytosol)
   Genes: ZJSPA_RS08975

125. 3-hydroxyacyl-CoA dehydrogenase (3-oxohexadecanoyl-CoA), EC 1.1.1.35
   3-oxopalmitoyl-CoA(4-) + H+ + NADH ⇌ (S)-3-Hydroxyhexadecanoyl-CoA + NAD+  (cytosol)
   Genes: ZJSPA_RS08975 and unknown gene

126. 3-hydroxyacyl-CoA dehydratase (3-hydroxyhexadecanoyl-CoA), EC 4.2.1.17
   (S)-3-Hydroxyhexadecanoyl-CoA ⇌ H2O + trans-Hexadec-2-enoyl-CoA  (cytosol)
   Genes: ZJSPA_RS08975

127. 3-hydroxyadipyl-CoA dehydrogenase (NADH), EC 1.1.1.35
   (3S)-3-Hydroxyadipyl-CoA + NAD+ → H+ + NADH + 3-Oxoadipyl-CoA  (cytosol)
   Genes: ZJSPA_RS08975 and unknown gene

Genes: ZJSPA_RS14235, ZJSPA_RS14245, ZJSPA_RS14225, ZJSPA_RS09020, ZJSPA_RS12100, ZJSPA_RS08975, ZJSPA_RS11555

Subsystem: Fatty acid synthesis